One subsystem of modelSbo (franciscozorrilla/Chalmers-iGEM2018), a genome-scale metabolic model of an organism or community that the file does not name: 605 reactions and 323 genes (part 3 of 3).

reaction | equation | compartment | EC | gene rule | PMID
DAG kinase (1-16:1, 2-16:1), ER membrane | diglyceride (1-16:1, 2-16:1) + CTP -> H+ + phosphatidate (1-16:1, 2-16:1) + CDP | endoplasmic reticulum membrane | 2.7.1.174 | KQC40864.1 | -
CDP-diacylglycerol synthase (1-16:1, 2-16:1), ER membrane | H+ + phosphatidate (1-16:1, 2-16:1) + CTP <-> diphosphate + CDP-diacylglycerol (1-16:1, 2-16:1) | endoplasmic reticulum membrane | 2.7.7.41 | KQC45446.1 | -
PS synthase (1-16:1, 2-16:1), ER membrane | CDP-diacylglycerol (1-16:1, 2-16:1) + L-serine -> H+ + CMP + phosphatidyl-L-serine (1-16:1, 2-16:1) | endoplasmic reticulum membrane | 2.7.8.8 | KQC44337.1 | -
ethanolaminephosphotransferase (1-16:1, 2-16:1), ER membrane | diglyceride (1-16:1, 2-16:1) + CDP-ethanolamine -> H+ + CMP + phosphatidylethanolamine (1-16:1, 2-16:1) | endoplasmic reticulum membrane | 2.7.8.1, 2.7.8.2 | KQC41468.1 or KQC43452.1 | -
PE methyltransferase (1-16:1, 2-16:1), ER membrane | S-adenosyl-L-methionine + phosphatidylethanolamine (1-16:1, 2-16:1) -> H+ + S-adenosyl-L-homocysteine + phosphatidyl-N-methylethanolamine (1-16:1, 2-16:1) | endoplasmic reticulum membrane | 2.1.1.17, 2.1.1.71 | KQC42909.1 or KQC43738.1 | -
phosphatidyl-N-methylethanolamine methyltransferase (1-16:1, 2-16:1), ER membrane | S-adenosyl-L-methionine + phosphatidyl-N-methylethanolamine (1-16:1, 2-16:1) -> H+ + S-adenosyl-L-homocysteine + phosphatidyl-N,N-dimethylethanolamine (1-16:1, 2-16:1) | endoplasmic reticulum membrane | 2.1.1.17, 2.1.1.71 | KQC42909.1 | -
phosphatidyl-N,N-dimethylethanolamine methyltransferase (1-16:1, 2-16:1), ER membrane | S-adenosyl-L-methionine + phosphatidyl-N,N-dimethylethanolamine (1-16:1, 2-16:1) -> H+ + S-adenosyl-L-homocysteine + phosphatidylcholine (1-16:1, 2-16:1) | endoplasmic reticulum membrane | 2.1.1.17, 2.1.1.71 | KQC42909.1 | -
cholinephosphotransferase (1-16:1, 2-16:1), ER membrane | diglyceride (1-16:1, 2-16:1) + CDP-choline -> H+ + CMP + phosphatidylcholine (1-16:1, 2-16:1) | endoplasmic reticulum membrane | 2.7.8.1, 2.7.8.2 | KQC41468.1 or KQC43452.1 | -
1-acyl-sn-glycerol-3-phosphate acyltransferase (1-16:1, 2-18:1), ER membrane | oleoyl-CoA + 1-acyl-sn-glycerol 3-phosphate (16:1) -> CoA + phosphatidate (1-16:1, 2-18:1) | endoplasmic reticulum membrane | 2.3.1.23, 2.3.1.51 | KQC40985.1 or KQC45008.1 | -
PA phosphatase (1-16:1, 2-18:1), ER membrane | H2O + phosphatidate (1-16:1, 2-18:1) -> phosphate + diglyceride (1-16:1, 2-18:1) | endoplasmic reticulum membrane | 3.1.3.4 | KQC41915.1 | -
DAG kinase (1-16:1, 2-18:1), ER membrane | diglyceride (1-16:1, 2-18:1) + CTP -> H+ + phosphatidate (1-16:1, 2-18:1) + CDP | endoplasmic reticulum membrane | 2.7.1.174 | KQC40864.1 | -
CDP-diacylglycerol synthase (1-16:1, 2-18:1), ER membrane | H+ + phosphatidate (1-16:1, 2-18:1) + CTP <-> diphosphate + CDP-diacylglycerol (1-16:1, 2-18:1) | endoplasmic reticulum membrane | 2.7.7.41 | KQC45446.1 | -
PS synthase (1-16:1, 2-18:1), ER membrane | CDP-diacylglycerol (1-16:1, 2-18:1) + L-serine -> H+ + CMP + phosphatidyl-L-serine (1-16:1, 2-18:1) | endoplasmic reticulum membrane | 2.7.8.8 | KQC44337.1 | -
ethanolaminephosphotransferase (1-16:1, 2-18:1), ER membrane | diglyceride (1-16:1, 2-18:1) + CDP-ethanolamine -> H+ + CMP + phosphatidylethanolamine (1-16:1, 2-18:1) | endoplasmic reticulum membrane | 2.7.8.1, 2.7.8.2 | KQC41468.1 or KQC43452.1 | -
PE methyltransferase (1-16:1, 2-18:1), ER membrane | S-adenosyl-L-methionine + phosphatidylethanolamine (1-16:1, 2-18:1) -> H+ + S-adenosyl-L-homocysteine + phosphatidyl-N-methylethanolamine (1-16:1, 2-18:1) | endoplasmic reticulum membrane | 2.1.1.17, 2.1.1.71 | KQC42909.1 or KQC43738.1 | -
phosphatidyl-N-methylethanolamine methyltransferase (1-16:1, 2-18:1), ER membrane | S-adenosyl-L-methionine + phosphatidyl-N-methylethanolamine (1-16:1, 2-18:1) -> H+ + S-adenosyl-L-homocysteine + phosphatidyl-N,N-dimethylethanolamine (1-16:1, 2-18:1) | endoplasmic reticulum membrane | 2.1.1.17, 2.1.1.71 | KQC42909.1 | -
phosphatidyl-N,N-dimethylethanolamine methyltransferase (1-16:1, 2-18:1), ER membrane | S-adenosyl-L-methionine + phosphatidyl-N,N-dimethylethanolamine (1-16:1, 2-18:1) -> H+ + S-adenosyl-L-homocysteine + phosphatidylcholine (1-16:1, 2-18:1) | endoplasmic reticulum membrane | 2.1.1.17, 2.1.1.71 | KQC42909.1 | -
cholinephosphotransferase (1-16:1, 2-18:1), ER membrane | diglyceride (1-16:1, 2-18:1) + CDP-choline -> H+ + CMP + phosphatidylcholine (1-16:1, 2-18:1) | endoplasmic reticulum membrane | 2.7.8.1, 2.7.8.2 | KQC41468.1 or KQC43452.1 | -
glycerol-3-phosphate acyltransferase (18:1), ER membrane | oleoyl-CoA + glycerol 3-phosphate -> CoA + 1-acyl-sn-glycerol 3-phosphate (18:1) | endoplasmic reticulum membrane | 2.3.1.15, 2.3.1.42 | KQC42568.1 or KQC45408.1 | -
1-acyl-sn-glycerol-3-phosphate acyltransferase (1-18:1, 2-16:1), ER membrane | palmitoleoyl-CoA(4-) + 1-acyl-sn-glycerol 3-phosphate (18:1) -> CoA + phosphatidate (1-18:1, 2-16:1) | endoplasmic reticulum membrane | 2.3.1.23, 2.3.1.51 | KQC40985.1 | -
PA phosphatase (1-18:1, 2-16:1), ER membrane | H2O + phosphatidate (1-18:1, 2-16:1) -> phosphate + diglyceride (1-18:1, 2-16:1) | endoplasmic reticulum membrane | 3.1.3.4 | KQC41915.1 | -
DAG kinase (1-18:1, 2-16:1), ER membrane | diglyceride (1-18:1, 2-16:1) + CTP -> H+ + phosphatidate (1-18:1, 2-16:1) + CDP | endoplasmic reticulum membrane | 2.7.1.174 | KQC40864.1 | -
CDP-diacylglycerol synthase (1-18:1, 2-16:1), ER membrane | H+ + phosphatidate (1-18:1, 2-16:1) + CTP <-> diphosphate + CDP-diacylglycerol (1-18:1, 2-16:1) | endoplasmic reticulum membrane | 2.7.7.41 | KQC45446.1 | -
PS synthase (1-18:1, 2-16:1), ER membrane | CDP-diacylglycerol (1-18:1, 2-16:1) + L-serine -> H+ + CMP + phosphatidyl-L-serine (1-18:1, 2-16:1) | endoplasmic reticulum membrane | 2.7.8.8 | KQC44337.1 | -
ethanolaminephosphotransferase (1-18:1, 2-16:1), ER membrane | diglyceride (1-18:1, 2-16:1) + CDP-ethanolamine -> H+ + CMP + phosphatidylethanolamine (1-18:1, 2-16:1) | endoplasmic reticulum membrane | 2.7.8.1, 2.7.8.2 | KQC41468.1 or KQC43452.1 | -
PE methyltransferase (1-18:1, 2-16:1), ER membrane | S-adenosyl-L-methionine + phosphatidylethanolamine (1-18:1, 2-16:1) -> H+ + S-adenosyl-L-homocysteine + phosphatidyl-N-methylethanolamine (1-18:1, 2-16:1) | endoplasmic reticulum membrane | 2.1.1.17, 2.1.1.71 | KQC42909.1 or KQC43738.1 | -
phosphatidyl-N-methylethanolamine methyltransferase (1-18:1, 2-16:1), ER membrane | S-adenosyl-L-methionine + phosphatidyl-N-methylethanolamine (1-18:1, 2-16:1) -> H+ + S-adenosyl-L-homocysteine + phosphatidyl-N,N-dimethylethanolamine (1-18:1, 2-16:1) | endoplasmic reticulum membrane | 2.1.1.17, 2.1.1.71 | KQC42909.1 | -
phosphatidyl-N,N-dimethylethanolamine methyltransferase (1-18:1, 2-16:1), ER membrane | S-adenosyl-L-methionine + phosphatidyl-N,N-dimethylethanolamine (1-18:1, 2-16:1) -> H+ + S-adenosyl-L-homocysteine + phosphatidylcholine (1-18:1, 2-16:1) | endoplasmic reticulum membrane | 2.1.1.17, 2.1.1.71 | KQC42909.1 | -
cholinephosphotransferase (1-18:1, 2-16:1), ER membrane | diglyceride (1-18:1, 2-16:1) + CDP-choline -> H+ + CMP + phosphatidylcholine (1-18:1, 2-16:1) | endoplasmic reticulum membrane | 2.7.8.1, 2.7.8.2 | KQC41468.1 or KQC43452.1 | -
1-acyl-sn-glycerol-3-phosphate acyltransferase (1-18:1, 2-18:1), ER membrane | oleoyl-CoA + 1-acyl-sn-glycerol 3-phosphate (18:1) -> CoA + phosphatidate (1-18:1, 2-18:1) | endoplasmic reticulum membrane | 2.3.1.23, 2.3.1.51 | KQC40985.1 or KQC45008.1 | -
PA phosphatase (1-18:1, 2-18:1), ER membrane | H2O + phosphatidate (1-18:1, 2-18:1) -> phosphate + diglyceride (1-18:1, 2-18:1) | endoplasmic reticulum membrane | 3.1.3.4 | KQC41915.1 | -
DAG kinase (1-18:1, 2-18:1), ER membrane | diglyceride (1-18:1, 2-18:1) + CTP -> H+ + phosphatidate (1-18:1, 2-18:1) + CDP | endoplasmic reticulum membrane | 2.7.1.174 | KQC40864.1 | -
CDP-diacylglycerol synthase (1-18:1, 2-18:1), ER membrane | H+ + phosphatidate (1-18:1, 2-18:1) + CTP <-> diphosphate + CDP-diacylglycerol (1-18:1, 2-18:1) | endoplasmic reticulum membrane | 2.7.7.41 | KQC45446.1 | -
PS synthase (1-18:1, 2-18:1), ER membrane | CDP-diacylglycerol (1-18:1, 2-18:1) + L-serine -> H+ + CMP + phosphatidyl-L-serine (1-18:1, 2-18:1) | endoplasmic reticulum membrane | 2.7.8.8 | KQC44337.1 | -
ethanolaminephosphotransferase (1-18:1, 2-18:1), ER membrane | diglyceride (1-18:1, 2-18:1) + CDP-ethanolamine -> H+ + CMP + phosphatidylethanolamine (1-18:1, 2-18:1) | endoplasmic reticulum membrane | 2.7.8.1, 2.7.8.2 | KQC41468.1 or KQC43452.1 | -
PE methyltransferase (1-18:1, 2-18:1), ER membrane | S-adenosyl-L-methionine + phosphatidylethanolamine (1-18:1, 2-18:1) -> H+ + S-adenosyl-L-homocysteine + phosphatidyl-N-methylethanolamine (1-18:1, 2-18:1) | endoplasmic reticulum membrane | 2.1.1.17, 2.1.1.71 | KQC42909.1 or KQC43738.1 | -
phosphatidyl-N-methylethanolamine methyltransferase (1-18:1, 2-18:1), ER membrane | S-adenosyl-L-methionine + phosphatidyl-N-methylethanolamine (1-18:1, 2-18:1) -> H+ + S-adenosyl-L-homocysteine + phosphatidyl-N,N-dimethylethanolamine (1-18:1, 2-18:1) | endoplasmic reticulum membrane | 2.1.1.17, 2.1.1.71 | KQC42909.1 | -
phosphatidyl-N,N-dimethylethanolamine methyltransferase (1-18:1, 2-18:1), ER membrane | S-adenosyl-L-methionine + phosphatidyl-N,N-dimethylethanolamine (1-18:1, 2-18:1) -> H+ + S-adenosyl-L-homocysteine + phosphatidylcholine (1-18:1, 2-18:1) | endoplasmic reticulum membrane | 2.1.1.17, 2.1.1.71 | KQC42909.1 | -
cholinephosphotransferase (1-18:1, 2-18:1), ER membrane | diglyceride (1-18:1, 2-18:1) + CDP-choline -> H+ + CMP + phosphatidylcholine (1-18:1, 2-18:1) | endoplasmic reticulum membrane | 2.7.8.1, 2.7.8.2 | KQC41468.1 or KQC43452.1 | -
dihydroxyacetone phosphate acyltransferase (16:1), ER membrane | palmitoleoyl-CoA(4-) + dihydroxyacetone phosphate -> CoA + acylglycerone phosphate (16:1) | endoplasmic reticulum membrane | 2.3.1.15, 2.3.1.42 | KQC42568.1 or KQC45408.1 or KQC45409.1 | -
dihydroxyacetone phosphate acyltransferase (18:1), ER membrane | oleoyl-CoA + dihydroxyacetone phosphate -> CoA + acylglycerone phosphate (18:1) | endoplasmic reticulum membrane | 2.3.1.15, 2.3.1.42 | KQC42568.1 or KQC45408.1 | -
glycerol-3-phosphate acyltransferase (16:0), lipid particle | glycerol 3-phosphate + palmitoyl-CoA -> CoA + 1-acyl-sn-glycerol 3-phosphate (16:0) | lipid particle | 2.3.1.15, 2.3.1.42 | KQC42568.1 or KQC45408.1 | -
1-acyl-sn-glycerol-3-phosphate acyltransferase (1-16:0, 2-18:1), lipid particle | oleoyl-CoA + 1-acyl-sn-glycerol 3-phosphate (16:0) -> CoA + phosphatidate (1-16:0, 2-18:1) | lipid particle | 2.3.1.51, 3.1.1.3 | KQC41069.1 or KQC42546.1 or KQC45008.1 | -
glycerol-3-phosphate acyltransferase (16:1), lipid particle | glycerol 3-phosphate + palmitoleoyl-CoA(4-) -> CoA + 1-acyl-sn-glycerol 3-phosphate (16:1) | lipid particle | 2.3.1.15, 2.3.1.42 | KQC42568.1 or KQC45408.1 | -
1-acyl-sn-glycerol-3-phosphate acyltransferase (1-16:1, 2-18:1), lipid particle | oleoyl-CoA + 1-acyl-sn-glycerol 3-phosphate (16:1) -> CoA + phosphatidate (1-16:1, 2-18:1) | lipid particle | 2.3.1.51, 3.1.1.3 | KQC41069.1 or KQC42546.1 or KQC45008.1 | -
glycerol-3-phosphate acyltransferase (18:0), lipid particle | glycerol 3-phosphate + stearoyl-CoA -> CoA + 1-acyl-sn-glycerol 3-phosphate (18:0) | lipid particle | 2.3.1.15, 2.3.1.42 | KQC42568.1 or KQC45408.1 | -
1-acyl-sn-glycerol-3-phosphate acyltransferase (1-18:0, 2-18:1), lipid particle | oleoyl-CoA + 1-acyl-sn-glycerol 3-phosphate (18:0) -> CoA + phosphatidate (1-18:0, 2-18:1) | lipid particle | 2.3.1.51, 3.1.1.3 | KQC41069.1 or KQC42546.1 or KQC45008.1 | -
glycerol-3-phosphate acyltransferase (18:1), lipid particle | glycerol 3-phosphate + oleoyl-CoA -> CoA + 1-acyl-sn-glycerol 3-phosphate (18:1) | lipid particle | 2.3.1.15, 2.3.1.42 | KQC42568.1 or KQC45408.1 | -
1-acyl-sn-glycerol-3-phosphate acyltransferase (1-18:1, 2-18:1), lipid particle | oleoyl-CoA + 1-acyl-sn-glycerol 3-phosphate (18:1) -> CoA + phosphatidate (1-18:1, 2-18:1) | lipid particle | 2.3.1.51, 3.1.1.3 | KQC41069.1 or KQC42546.1 or KQC45008.1 | -
dihydroxyacetone phosphate acyltransferase (16:0), lipid particle | dihydroxyacetone phosphate + palmitoyl-CoA -> CoA + acylglycerone phosphate (16:0) | lipid particle | 2.3.1.15, 2.3.1.42 | KQC42568.1 or KQC45408.1 | -
dihydroxyacetone phosphate acyltransferase (16:1), lipid particle | dihydroxyacetone phosphate + palmitoleoyl-CoA(4-) -> CoA + acylglycerone phosphate (16:1) | lipid particle | 2.3.1.15, 2.3.1.42 | KQC42568.1 or KQC45408.1 | -
dihydroxyacetone phosphate acyltransferase (18:0), lipid particle | dihydroxyacetone phosphate + stearoyl-CoA -> CoA + acylglycerone phosphate (18:0) | lipid particle | 2.3.1.15, 2.3.1.42 | KQC42568.1 or KQC45408.1 | -
dihydroxyacetone phosphate acyltransferase (18:1), lipid particle | dihydroxyacetone phosphate + oleoyl-CoA -> CoA + acylglycerone phosphate (18:1) | lipid particle | 2.3.1.15, 2.3.1.42 | KQC42568.1 or KQC45408.1 | -
CDP-diacylglycerol synthase (1-16:0, 2-16:1), mitochondrial membrane | phosphatidate (1-16:0, 2-16:1) + CTP + H+ <-> diphosphate + CDP-diacylglycerol (1-16:0, 2-16:1) | mitochondrial membrane | 2.7.7.41 | KQC45446.1 | -
CDP-diacylglycerol synthase (1-16:1, 2-16:1), mitochondrial membrane | CTP + H+ + phosphatidate (1-16:1, 2-16:1) <-> diphosphate + CDP-diacylglycerol (1-16:1, 2-16:1) | mitochondrial membrane | 2.7.7.41 | KQC45446.1 | -
CDP-diacylglycerol synthase (1-18:0, 2-16:1), mitochondrial membrane | CTP + H+ + phosphatidate (1-18:0, 2-16:1) <-> diphosphate + CDP-diacylglycerol (1-18:0, 2-16:1) | mitochondrial membrane | 2.7.7.41 | KQC45446.1 | -
CDP-diacylglycerol synthase (1-18:1, 2-16:1), mitochondrial membrane | CTP + H+ + phosphatidate (1-18:1, 2-16:1) <-> diphosphate + CDP-diacylglycerol (1-18:1, 2-16:1) | mitochondrial membrane | 2.7.7.41 | KQC45446.1 | -
CDP-diacylglycerol synthase (1-16:0, 2-18:1), mitochondrial membrane | CTP + H+ + phosphatidate (1-16:0, 2-18:1) <-> diphosphate + CDP-diacylglycerol (1-16:0, 2-18:1) | mitochondrial membrane | 2.7.7.41 | KQC45446.1 | -
CDP-diacylglycerol synthase (1-16:1, 2-18:1), mitochondrial membrane | CTP + H+ + phosphatidate (1-16:1, 2-18:1) <-> diphosphate + CDP-diacylglycerol (1-16:1, 2-18:1) | mitochondrial membrane | 2.7.7.41 | KQC45446.1 | -
PS decarboxylase (1-16:0, 2-16:1), mitochondrial membrane | H+ + phosphatidyl-L-serine (1-16:0, 2-16:1) -> CO2 + phosphatidylethanolamine (1-16:0, 2-16:1) | mitochondrial membrane | 4.1.1.65 | KQC41502.1 | -
PS decarboxylase (1-16:1, 2-16:1), mitochondrial membrane | H+ + phosphatidyl-L-serine (1-16:1, 2-16:1) -> CO2 + phosphatidylethanolamine (1-16:1, 2-16:1) | mitochondrial membrane | 4.1.1.65 | KQC41502.1 | -
PS decarboxylase (1-18:0, 2-16:1), mitochondrial membrane | H+ + phosphatidyl-L-serine (1-18:0, 2-16:1) -> CO2 + phosphatidylethanolamine (1-18:0, 2-16:1) | mitochondrial membrane | 4.1.1.65 | KQC41502.1 | -
PS decarboxylase (1-18:1, 2-16:1), mitochondrial membrane | H+ + phosphatidyl-L-serine (1-18:1, 2-16:1) -> CO2 + phosphatidylethanolamine (1-18:1, 2-16:1) | mitochondrial membrane | 4.1.1.65 | KQC41502.1 | -
PS decarboxylase (1-16:0, 2-18:1), mitochondrial membrane | H+ + phosphatidyl-L-serine (1-16:0, 2-18:1) -> CO2 + phosphatidylethanolamine (1-16:0, 2-18:1) | mitochondrial membrane | 4.1.1.65 | KQC41502.1 | -
PS decarboxylase (1-16:1, 2-18:1), mitochondrial membrane | H+ + phosphatidyl-L-serine (1-16:1, 2-18:1) -> CO2 + phosphatidylethanolamine (1-16:1, 2-18:1) | mitochondrial membrane | 4.1.1.65 | KQC41502.1 | -
PS decarboxylase (1-18:0, 2-18:1), mitochondrial membrane | H+ + phosphatidyl-L-serine (1-18:0, 2-18:1) -> CO2 + phosphatidylethanolamine (1-18:0, 2-18:1) | mitochondrial membrane | 4.1.1.65 | KQC41502.1 | -
PS decarboxylase (1-18:1, 2-18:1), mitochondrial membrane | H+ + phosphatidyl-L-serine (1-18:1, 2-18:1) -> CO2 + phosphatidylethanolamine (1-18:1, 2-18:1) | mitochondrial membrane | 4.1.1.65 | KQC41502.1 | -
PS decarboxylase (1-16:0, 2-16:1), Golgi membrane | phosphatidyl-L-serine (1-16:0, 2-16:1) + H+ -> CO2 + phosphatidylethanolamine (1-16:0, 2-16:1) | Golgi membrane | 4.1.1.65 | KQC43726.1 | -
PS decarboxylase (1-16:1, 2-16:1), Golgi membrane | H+ + phosphatidyl-L-serine (1-16:1, 2-16:1) -> CO2 + phosphatidylethanolamine (1-16:1, 2-16:1) | Golgi membrane | 4.1.1.65 | KQC43726.1 | -
PS decarboxylase (1-18:0, 2-16:1), Golgi membrane | H+ + phosphatidyl-L-serine (1-18:0, 2-16:1) -> CO2 + phosphatidylethanolamine (1-18:0, 2-16:1) | Golgi membrane | 4.1.1.65 | KQC43726.1 | -
PS decarboxylase (1-18:1, 2-16:1), Golgi membrane | H+ + phosphatidyl-L-serine (1-18:1, 2-16:1) -> CO2 + phosphatidylethanolamine (1-18:1, 2-16:1) | Golgi membrane | 4.1.1.65 | KQC43726.1 | -
PS decarboxylase (1-16:0, 2-18:1), Golgi membrane | H+ + phosphatidyl-L-serine (1-16:0, 2-18:1) -> CO2 + phosphatidylethanolamine (1-16:0, 2-18:1) | Golgi membrane | 4.1.1.65 | KQC43726.1 | -
PS decarboxylase (1-16:1, 2-18:1), Golgi membrane | H+ + phosphatidyl-L-serine (1-16:1, 2-18:1) -> CO2 + phosphatidylethanolamine (1-16:1, 2-18:1) | Golgi membrane | 4.1.1.65 | KQC43726.1 | -
PS decarboxylase (1-18:0, 2-18:1), Golgi membrane | H+ + phosphatidyl-L-serine (1-18:0, 2-18:1) -> CO2 + phosphatidylethanolamine (1-18:0, 2-18:1) | Golgi membrane | 4.1.1.65 | KQC43726.1 | -
PS decarboxylase (1-18:1, 2-18:1), Golgi membrane | H+ + phosphatidyl-L-serine (1-18:1, 2-18:1) -> CO2 + phosphatidylethanolamine (1-18:1, 2-18:1) | Golgi membrane | 4.1.1.65 | KQC43726.1 | -
PS decarboxylase (1-16:0, 2-16:1), vacuolar membrane | phosphatidyl-L-serine (1-16:0, 2-16:1) + H+ -> CO2 + phosphatidylethanolamine (1-16:0, 2-16:1) | vacuolar membrane | 4.1.1.65 | KQC43726.1 | -
PS decarboxylase (1-16:1, 2-16:1), vacuolar membrane | H+ + phosphatidyl-L-serine (1-16:1, 2-16:1) -> CO2 + phosphatidylethanolamine (1-16:1, 2-16:1) | vacuolar membrane | 4.1.1.65 | KQC43726.1 | -
PS decarboxylase (1-18:0, 2-16:1), vacuolar membrane | H+ + phosphatidyl-L-serine (1-18:0, 2-16:1) -> CO2 + phosphatidylethanolamine (1-18:0, 2-16:1) | vacuolar membrane | 4.1.1.65 | KQC43726.1 | -
PS decarboxylase (1-18:1, 2-16:1), vacuolar membrane | H+ + phosphatidyl-L-serine (1-18:1, 2-16:1) -> CO2 + phosphatidylethanolamine (1-18:1, 2-16:1) | vacuolar membrane | 4.1.1.65 | KQC43726.1 | -
PS decarboxylase (1-16:0, 2-18:1), vacuolar membrane | H+ + phosphatidyl-L-serine (1-16:0, 2-18:1) -> CO2 + phosphatidylethanolamine (1-16:0, 2-18:1) | vacuolar membrane | 4.1.1.65 | KQC43726.1 | -
PS decarboxylase (1-16:1, 2-18:1), vacuolar membrane | H+ + phosphatidyl-L-serine (1-16:1, 2-18:1) -> CO2 + phosphatidylethanolamine (1-16:1, 2-18:1) | vacuolar membrane | 4.1.1.65 | KQC43726.1 | -
PS decarboxylase (1-18:0, 2-18:1), vacuolar membrane | H+ + phosphatidyl-L-serine (1-18:0, 2-18:1) -> CO2 + phosphatidylethanolamine (1-18:0, 2-18:1) | vacuolar membrane | 4.1.1.65 | KQC43726.1 | -
PS decarboxylase (1-18:1, 2-18:1), vacuolar membrane | H+ + phosphatidyl-L-serine (1-18:1, 2-18:1) -> CO2 + phosphatidylethanolamine (1-18:1, 2-18:1) | vacuolar membrane | 4.1.1.65 | KQC43726.1 | -
PC phospholipase D (1-16:0, 2-16:1), cell envelope | phosphatidylcholine (1-16:0, 2-16:1) + H2O -> choline + H+ + phosphatidate (1-16:0, 2-16:1) | cell envelope | 3.1.4.4 | KQC42600.1 | -
PC phospholipase D (1-16:1, 2-16:1), cell envelope | H2O + phosphatidylcholine (1-16:1, 2-16:1) -> choline + H+ + phosphatidate (1-16:1, 2-16:1) | cell envelope | 3.1.4.4 | KQC42600.1 | -
PC phospholipase D (1-18:0, 2-16:1), cell envelope | H2O + phosphatidylcholine (1-18:0, 2-16:1) -> choline + H+ + phosphatidate (1-18:0, 2-16:1) | cell envelope | 3.1.4.4 | KQC42600.1 | -
PC phospholipase D (1-18:1, 2-16:1), cell envelope | H2O + phosphatidylcholine (1-18:1, 2-16:1) -> choline + H+ + phosphatidate (1-18:1, 2-16:1) | cell envelope | 3.1.4.4 | KQC42600.1 | -
PC phospholipase D (1-16:0, 2-18:1), cell envelope | H2O + phosphatidylcholine (1-16:0, 2-18:1) -> choline + H+ + phosphatidate (1-16:0, 2-18:1) | cell envelope | 3.1.4.4 | KQC42600.1 | -
PC phospholipase D (1-16:1, 2-18:1), cell envelope | H2O + phosphatidylcholine (1-16:1, 2-18:1) -> choline + H+ + phosphatidate (1-16:1, 2-18:1) | cell envelope | 3.1.4.4 | KQC42600.1 | -
PC phospholipase D (1-18:0, 2-18:1), cell envelope | H2O + phosphatidylcholine (1-18:0, 2-18:1) -> choline + H+ + phosphatidate (1-18:0, 2-18:1) | cell envelope | 3.1.4.4 | KQC42600.1 | -
PC phospholipase D (1-18:1, 2-18:1), cell envelope | H2O + phosphatidylcholine (1-18:1, 2-18:1) -> choline + H+ + phosphatidate (1-18:1, 2-18:1) | cell envelope | 3.1.4.4 | KQC42600.1 | -
DGPP phosphatase (1-16:0, 2-16:1), vacuolar membrane | H2O + 1,2-diacylglycerol 3-diphosphate (1-16:0, 2-16:1) -> phosphatidate (1-16:0, 2-16:1) + phosphate + H+ | vacuolar membrane | 3.1.3.4, 3.1.3.81 | KQC44708.1 | -
PA phosphatase (1-16:0, 2-16:1), vacuolar membrane | phosphatidate (1-16:0, 2-16:1) + H2O -> phosphate + diglyceride (1-16:0, 2-16:1) | vacuolar membrane | 3.1.3.4, 3.1.3.81 | KQC44708.1 | -
DGPP phosphatase (1-16:1, 2-16:1), vacuolar membrane | H2O + 1,2-diacylglycerol 3-diphosphate (1-16:1, 2-16:1) -> phosphate + phosphatidate (1-16:1, 2-16:1) + H+ | vacuolar membrane | 3.1.3.4, 3.1.3.81 | KQC44708.1 | -
PA phosphatase (1-16:1, 2-16:1), vacuolar membrane | H2O + phosphatidate (1-16:1, 2-16:1) -> phosphate + diglyceride (1-16:1, 2-16:1) | vacuolar membrane | 3.1.3.4, 3.1.3.81 | KQC44708.1 | -
DGPP phosphatase (1-18:0, 2-16:1), vacuolar membrane | H2O + 1,2-diacylglycerol 3-diphosphate (1-18:0, 2-16:1) -> phosphate + phosphatidate (1-18:0, 2-16:1) + H+ | vacuolar membrane | 3.1.3.4, 3.1.3.81 | KQC44708.1 | -
PA phosphatase (1-18:0, 2-16:1), vacuolar membrane | H2O + phosphatidate (1-18:0, 2-16:1) -> phosphate + diglyceride (1-18:0, 2-16:1) | vacuolar membrane | 3.1.3.4, 3.1.3.81 | KQC44708.1 | -
DGPP phosphatase (1-18:1, 2-16:1), vacuolar membrane | H2O + 1,2-diacylglycerol 3-diphosphate (1-18:1, 2-16:1) -> phosphate + phosphatidate (1-18:1, 2-16:1) + H+ | vacuolar membrane | 3.1.3.4, 3.1.3.81 | KQC44708.1 | -
PA phosphatase (1-18:1, 2-16:1), vacuolar membrane | H2O + phosphatidate (1-18:1, 2-16:1) -> phosphate + diglyceride (1-18:1, 2-16:1) | vacuolar membrane | 3.1.3.4, 3.1.3.81 | KQC44708.1 | -
DGPP phosphatase (1-16:0, 2-18:1), vacuolar membrane | H2O + 1,2-diacylglycerol 3-diphosphate (1-16:0, 2-18:1) -> phosphate + phosphatidate (1-16:0, 2-18:1) + H+ | vacuolar membrane | 3.1.3.4, 3.1.3.81 | KQC44708.1 | -
PA phosphatase (1-16:0, 2-18:1), vacuolar membrane | H2O + phosphatidate (1-16:0, 2-18:1) -> phosphate + diglyceride (1-16:0, 2-18:1) | vacuolar membrane | 3.1.3.4, 3.1.3.81 | KQC44708.1 | -
DGPP phosphatase (1-16:1, 2-18:1), vacuolar membrane | H2O + 1,2-diacylglycerol 3-diphosphate (1-16:1, 2-18:1) -> phosphate + phosphatidate (1-16:1, 2-18:1) + H+ | vacuolar membrane | 3.1.3.4, 3.1.3.81 | KQC44708.1 | -
PA phosphatase (1-16:1, 2-18:1), vacuolar membrane | H2O + phosphatidate (1-16:1, 2-18:1) -> phosphate + diglyceride (1-16:1, 2-18:1) | vacuolar membrane | 3.1.3.4, 3.1.3.81 | KQC44708.1 | -
DGPP phosphatase (1-18:0, 2-18:1), vacuolar membrane | H2O + 1,2-diacylglycerol 3-diphosphate (1-18:0, 2-18:1) -> phosphate + phosphatidate (1-18:0, 2-18:1) + H+ | vacuolar membrane | 3.1.3.4, 3.1.3.81 | KQC44708.1 | -
PA phosphatase (1-18:0, 2-18:1), vacuolar membrane | H2O + phosphatidate (1-18:0, 2-18:1) -> phosphate + diglyceride (1-18:0, 2-18:1) | vacuolar membrane | 3.1.3.4, 3.1.3.81 | KQC44708.1 | -
DGPP phosphatase (1-18:1, 2-18:1), vacuolar membrane | H2O + 1,2-diacylglycerol 3-diphosphate (1-18:1, 2-18:1) -> phosphate + phosphatidate (1-18:1, 2-18:1) + H+ | vacuolar membrane | 3.1.3.4, 3.1.3.81 | KQC44708.1 | -
PA phosphatase (1-18:1, 2-18:1), vacuolar membrane | H2O + phosphatidate (1-18:1, 2-18:1) -> phosphate + diglyceride (1-18:1, 2-18:1) | vacuolar membrane | 3.1.3.4, 3.1.3.81 | KQC44708.1 | -
lysoPA phosphatase (16:0), vacuolar membrane | H2O + 1-acyl-sn-glycerol 3-phosphate (16:0) -> phosphate + 1-monoglyceride (16:0) | vacuolar membrane | 3.1.3.4, 3.1.3.81 | KQC44708.1 | -
lysoPA phosphatase (16:1), vacuolar membrane | H2O + 1-acyl-sn-glycerol 3-phosphate (16:1) -> phosphate + 1-monoglyceride (16:1) | vacuolar membrane | 3.1.3.4, 3.1.3.81 | KQC44708.1 | -
lysoPA phosphatase (18:0), vacuolar membrane | H2O + 1-acyl-sn-glycerol 3-phosphate (18:0) -> phosphate + 1-monoglyceride (18:0) | vacuolar membrane | 3.1.3.4, 3.1.3.81 | KQC44708.1 | -
lysoPA phosphatase (18:1), vacuolar membrane | H2O + 1-acyl-sn-glycerol 3-phosphate (18:1) -> phosphate + 1-monoglyceride (18:1) | vacuolar membrane | 3.1.3.4, 3.1.3.81 | KQC44708.1 | -
TAG lipase (1-16:0, 2-16:1, 3-16:0), lipid particle | triglyceride (1-16:0, 2-16:1, 3-16:0) + H2O -> H+ + palmitate + diglyceride (1-16:0, 2-16:1) | lipid particle | 3.1.1.-, 3.1.1.3 | KQC41069.1 or KQC42058.1 or KQC42546.1 or KQC45218.1 or KQC45605.1 | -
TAG lipase (1-16:0, 2-16:1, 3-16:1), lipid particle | triglyceride (1-16:0, 2-16:1, 3-16:1) + H2O -> H+ + palmitoleate + diglyceride (1-16:0, 2-16:1) | lipid particle | 3.1.1.-, 3.1.1.3 | KQC41069.1 or KQC42058.1 or KQC42546.1 or KQC45605.1 | -
TAG lipase (1-16:0, 2-16:1, 3-18:0), lipid particle | triglyceride (1-16:0, 2-16:1, 3-18:0) + H2O -> H+ + stearate + diglyceride (1-16:0, 2-16:1) | lipid particle | 3.1.1.-, 3.1.1.3 | KQC41069.1 or KQC42058.1 or KQC42546.1 or KQC45605.1 | -
TAG lipase (1-16:0, 2-16:1, 3-18:1), lipid particle | triglyceride (1-16:0, 2-16:1, 3-18:1) + H2O -> H+ + oleate + diglyceride (1-16:0, 2-16:1) | lipid particle | 3.1.1.-, 3.1.1.3 | KQC41069.1 or KQC42058.1 or KQC42546.1 or KQC45605.1 | -
TAG lipase (1-16:1, 2-16:1, 3-16:0), lipid particle | triglyceride (1-16:1, 2-16:1, 3-16:0) + H2O -> H+ + palmitate + diglyceride (1-16:1, 2-16:1) | lipid particle | 3.1.1.-, 3.1.1.3 | KQC41069.1 or KQC42058.1 or KQC42546.1 or KQC45605.1 | -
TAG lipase (1-16:1, 2-16:1, 3-16:1), lipid particle | triglyceride (1-16:1, 2-16:1, 3-16:1) + H2O -> H+ + palmitoleate + diglyceride (1-16:1, 2-16:1) | lipid particle | 3.1.1.-, 3.1.1.3 | KQC41069.1 or KQC42058.1 or KQC42546.1 or KQC45605.1 | -
TAG lipase (1-16:1, 2-16:1, 3-18:0), lipid particle | triglyceride (1-16:1, 2-16:1, 3-18:0) + H2O -> H+ + stearate + diglyceride (1-16:1, 2-16:1) | lipid particle | 3.1.1.-, 3.1.1.3 | KQC41069.1 or KQC42058.1 or KQC42546.1 or KQC45605.1 | -
TAG lipase (1-16:1, 2-16:1, 3-18:1), lipid particle | triglyceride (1-16:1, 2-16:1, 3-18:1) + H2O -> H+ + oleate + diglyceride (1-16:1, 2-16:1) | lipid particle | 3.1.1.-, 3.1.1.3 | KQC41069.1 or KQC42058.1 or KQC42546.1 or KQC45605.1 | -
TAG lipase (1-18:0, 2-16:1, 3-16:0), lipid particle | triglyceride (1-18:0, 2-16:1, 3-16:0) + H2O -> H+ + palmitate + diglyceride (1-18:0, 2-16:1) | lipid particle | 3.1.1.-, 3.1.1.3 | KQC41069.1 or KQC42058.1 or KQC42546.1 or KQC45605.1 | -
TAG lipase (1-18:0, 2-16:1, 3-16:1), lipid particle | triglyceride (1-18:0, 2-16:1, 3-16:1) + H2O -> H+ + palmitoleate + diglyceride (1-18:0, 2-16:1) | lipid particle | 3.1.1.-, 3.1.1.3 | KQC41069.1 or KQC42058.1 or KQC42546.1 or KQC45605.1 | -
TAG lipase (1-18:0, 2-16:1, 3-18:0), lipid particle | triglyceride (1-18:0, 2-16:1, 3-18:0) + H2O -> H+ + stearate + diglyceride (1-18:0, 2-16:1) | lipid particle | 3.1.1.-, 3.1.1.3 | KQC41069.1 or KQC42058.1 or KQC42546.1 or KQC45605.1 | -
TAG lipase (1-18:0, 2-16:1, 3-18:1), lipid particle | triglyceride (1-18:0, 2-16:1, 3-18:1) + H2O -> H+ + oleate + diglyceride (1-18:0, 2-16:1) | lipid particle | 3.1.1.-, 3.1.1.3 | KQC41069.1 or KQC42058.1 or KQC42546.1 or KQC45605.1 | -
TAG lipase (1-18:1, 2-16:1, 3-16:0), lipid particle | triglyceride (1-18:1, 2-16:1, 3-16:0) + H2O -> H+ + palmitate + diglyceride (1-18:1, 2-16:1) | lipid particle | 3.1.1.-, 3.1.1.3 | KQC41069.1 or KQC42058.1 or KQC42546.1 or KQC45605.1 | -
TAG lipase (1-18:1, 2-16:1, 3-16:1), lipid particle | triglyceride (1-18:1, 2-16:1, 3-16:1) + H2O -> H+ + palmitoleate + diglyceride (1-18:1, 2-16:1) | lipid particle | 3.1.1.-, 3.1.1.3 | KQC41069.1 or KQC42058.1 or KQC42546.1 or KQC45605.1 | -
TAG lipase (1-18:1, 2-16:1, 3-18:0), lipid particle | triglyceride (1-18:1, 2-16:1, 3-18:0) + H2O -> H+ + stearate + diglyceride (1-18:1, 2-16:1) | lipid particle | 3.1.1.-, 3.1.1.3 | KQC41069.1 or KQC42058.1 or KQC42546.1 or KQC45605.1 | -
TAG lipase (1-18:1, 2-16:1, 3-18:1), lipid particle | triglyceride (1-18:1, 2-16:1, 3-18:1) + H2O -> H+ + oleate + diglyceride (1-18:1, 2-16:1) | lipid particle | 3.1.1.-, 3.1.1.3 | KQC41069.1 or KQC42058.1 or KQC42546.1 or KQC45605.1 | -
TAG lipase (1-16:0, 2-18:1, 3-16:0), lipid particle | triglyceride (1-16:0, 2-18:1, 3-16:0) + H2O -> H+ + palmitate + diglyceride (1-16:0, 2-18:1) | lipid particle | 3.1.1.-, 3.1.1.3 | KQC41069.1 or KQC42058.1 or KQC42546.1 or KQC45605.1 | -
TAG lipase (1-16:0, 2-18:1, 3-16:1), lipid particle | triglyceride (1-16:0, 2-18:1, 3-16:1) + H2O -> H+ + palmitoleate + diglyceride (1-16:0, 2-18:1) | lipid particle | 3.1.1.-, 3.1.1.3 | KQC41069.1 or KQC42058.1 or KQC42546.1 or KQC45605.1 | -
TAG lipase (1-16:0, 2-18:1, 3-18:0), lipid particle | triglyceride (1-16:0, 2-18:1, 3-18:0) + H2O -> H+ + stearate + diglyceride (1-16:0, 2-18:1) | lipid particle | 3.1.1.-, 3.1.1.3 | KQC41069.1 or KQC42058.1 or KQC42546.1 or KQC45605.1 | -
TAG lipase (1-16:0, 2-18:1, 3-18:1), lipid particle | triglyceride (1-16:0, 2-18:1, 3-18:1) + H2O -> H+ + oleate + diglyceride (1-16:0, 2-18:1) | lipid particle | 3.1.1.-, 3.1.1.3 | KQC41069.1 or KQC42058.1 or KQC42546.1 or KQC45605.1 | -
TAG lipase (1-16:1, 2-18:1, 3-16:0), lipid particle | triglyceride (1-16:1, 2-18:1, 3-16:0) + H2O -> H+ + palmitate + diglyceride (1-16:1, 2-18:1) | lipid particle | 3.1.1.-, 3.1.1.3 | KQC41069.1 or KQC42058.1 or KQC42546.1 or KQC45605.1 | -
TAG lipase (1-16:1, 2-18:1, 3-16:1), lipid particle | triglyceride (1-16:1, 2-18:1, 3-16:1) + H2O -> H+ + palmitoleate + diglyceride (1-16:1, 2-18:1) | lipid particle | 3.1.1.-, 3.1.1.3 | KQC41069.1 or KQC42058.1 or KQC42546.1 or KQC45605.1 | -
TAG lipase (1-16:1, 2-18:1, 3-18:0), lipid particle | triglyceride (1-16:1, 2-18:1, 3-18:0) + H2O -> H+ + stearate + diglyceride (1-16:1, 2-18:1) | lipid particle | 3.1.1.-, 3.1.1.3 | KQC41069.1 or KQC42058.1 or KQC42546.1 or KQC45605.1 | -
TAG lipase (1-16:1, 2-18:1, 3-18:1), lipid particle | triglyceride (1-16:1, 2-18:1, 3-18:1) + H2O -> H+ + oleate + diglyceride (1-16:1, 2-18:1) | lipid particle | 3.1.1.-, 3.1.1.3 | KQC41069.1 or KQC42058.1 or KQC42546.1 or KQC45605.1 | -
TAG lipase (1-18:0, 2-18:1, 3-16:0), lipid particle | triglyceride (1-18:0, 2-18:1, 3-16:0) + H2O -> H+ + palmitate + diglyceride (1-18:0, 2-18:1) | lipid particle | 3.1.1.-, 3.1.1.3 | KQC41069.1 or KQC42058.1 or KQC42546.1 or KQC45605.1 | -
TAG lipase (1-18:0, 2-18:1, 3-16:1), lipid particle | triglyceride (1-18:0, 2-18:1, 3-16:1) + H2O -> H+ + palmitoleate + diglyceride (1-18:0, 2-18:1) | lipid particle | 3.1.1.-, 3.1.1.3 | KQC41069.1 or KQC42058.1 or KQC42546.1 or KQC45605.1 | -
TAG lipase (1-18:0, 2-18:1, 3-18:0), lipid particle | triglyceride (1-18:0, 2-18:1, 3-18:0) + H2O -> H+ + stearate + diglyceride (1-18:0, 2-18:1) | lipid particle | 3.1.1.-, 3.1.1.3 | KQC41069.1 or KQC42058.1 or KQC42546.1 or KQC45605.1 | -
TAG lipase (1-18:0, 2-18:1, 3-18:1), lipid particle | triglyceride (1-18:0, 2-18:1, 3-18:1) + H2O -> H+ + oleate + diglyceride (1-18:0, 2-18:1) | lipid particle | 3.1.1.-, 3.1.1.3 | KQC41069.1 or KQC42058.1 or KQC42546.1 or KQC45605.1 | -
TAG lipase (1-18:1, 2-18:1, 3-16:0), lipid particle | triglyceride (1-18:1, 2-18:1, 3-16:0) + H2O -> H+ + palmitate + diglyceride (1-18:1, 2-18:1) | lipid particle | 3.1.1.-, 3.1.1.3 | KQC41069.1 or KQC42058.1 or KQC42546.1 or KQC45605.1 | -
TAG lipase (1-18:1, 2-18:1, 3-16:1), lipid particle | triglyceride (1-18:1, 2-18:1, 3-16:1) + H2O -> H+ + palmitoleate + diglyceride (1-18:1, 2-18:1) | lipid particle | 3.1.1.-, 3.1.1.3 | KQC41069.1 or KQC42058.1 or KQC42546.1 or KQC45605.1 | -
TAG lipase (1-18:1, 2-18:1, 3-18:0), lipid particle | triglyceride (1-18:1, 2-18:1, 3-18:0) + H2O -> H+ + stearate + diglyceride (1-18:1, 2-18:1) | lipid particle | 3.1.1.-, 3.1.1.3 | KQC41069.1 or KQC42058.1 or KQC42546.1 or KQC45605.1 | -
TAG lipase (1-18:1, 2-18:1, 3-18:1), lipid particle | triglyceride (1-18:1, 2-18:1, 3-18:1) + H2O -> H+ + oleate + diglyceride (1-18:1, 2-18:1) | lipid particle | 3.1.1.-, 3.1.1.3 | KQC41069.1 or KQC42058.1 or KQC42546.1 or KQC45605.1 | -
PC phospholipase A2 (1-16:0, 2-16:1), lipid particle | H2O + phosphatidylcholine (1-16:0, 2-16:1) -> H+ + palmitoleate + 1-acylglycerophosphocholine (16:0) | lipid particle | 3.1.1.3 | KQC41069.1 or KQC42546.1 | -
PC phospholipase A2 (1-16:1, 2-16:1), lipid particle | H2O + phosphatidylcholine (1-16:1, 2-16:1) -> H+ + palmitoleate + 1-acylglycerophosphocholine (16:1) | lipid particle | 3.1.1.3 | KQC41069.1 or KQC42546.1 | -
PC phospholipase A2 (1-18:0, 2-16:1), lipid particle | H2O + phosphatidylcholine (1-18:0, 2-16:1) -> H+ + palmitoleate + 1-acylglycerophosphocholine (18:0) | lipid particle | 3.1.1.3 | KQC41069.1 or KQC42546.1 | -
PC phospholipase A2 (1-18:1, 2-16:1), lipid particle | H2O + phosphatidylcholine (1-18:1, 2-16:1) -> H+ + palmitoleate + 1-acylglycerophosphocholine (18:1) | lipid particle | 3.1.1.3 | KQC41069.1 or KQC42546.1 | -
PC phospholipase A2 (1-16:0, 2-18:1), lipid particle | H2O + phosphatidylcholine (1-16:0, 2-18:1) -> H+ + oleate + 1-acylglycerophosphocholine (16:0) | lipid particle | 3.1.1.3 | KQC41069.1 or KQC42546.1 | -
PC phospholipase A2 (1-16:1, 2-18:1), lipid particle | H2O + phosphatidylcholine (1-16:1, 2-18:1) -> H+ + oleate + 1-acylglycerophosphocholine (16:1) | lipid particle | 3.1.1.3 | KQC41069.1 or KQC42546.1 | -
PC phospholipase A2 (1-18:0, 2-18:1), lipid particle | H2O + phosphatidylcholine (1-18:0, 2-18:1) -> H+ + oleate + 1-acylglycerophosphocholine (18:0) | lipid particle | 3.1.1.3 | KQC41069.1 or KQC42546.1 | -
PC phospholipase A2 (1-18:1, 2-18:1), lipid particle | H2O + phosphatidylcholine (1-18:1, 2-18:1) -> H+ + oleate + 1-acylglycerophosphocholine (18:1) | lipid particle | 3.1.1.3 | KQC41069.1 or KQC42546.1 | -
PE phospholipase A2 (1-16:0, 2-16:1), lipid particle | H2O + phosphatidylethanolamine (1-16:0, 2-16:1) -> H+ + palmitoleate + 1-acylglycerophosphoethanolamine (16:0) | lipid particle | 3.1.1.3 | KQC41069.1 or KQC42546.1 | -
PE phospholipase A2 (1-16:1, 2-16:1), lipid particle | H2O + phosphatidylethanolamine (1-16:1, 2-16:1) -> H+ + palmitoleate + 1-acylglycerophosphoethanolamine (16:1) | lipid particle | 3.1.1.3 | KQC41069.1 or KQC42546.1 | -
PE phospholipase A2 (1-18:0, 2-16:1), lipid particle | H2O + phosphatidylethanolamine (1-18:0, 2-16:1) -> H+ + palmitoleate + 1-acylglycerophosphoethanolamine (18:0) | lipid particle | 3.1.1.3 | KQC41069.1 or KQC42546.1 | -
PE phospholipase A2 (1-18:1, 2-16:1), lipid particle | H2O + phosphatidylethanolamine (1-18:1, 2-16:1) -> H+ + palmitoleate + 1-acylglycerophosphoethanolamine (18:1) | lipid particle | 3.1.1.3 | KQC41069.1 or KQC42546.1 | -
PE phospholipase A2 (1-16:0, 2-18:1), lipid particle | H2O + phosphatidylethanolamine (1-16:0, 2-18:1) -> H+ + oleate + 1-acylglycerophosphoethanolamine (16:0) | lipid particle | 3.1.1.3 | KQC41069.1 or KQC42546.1 | -
PE phospholipase A2 (1-16:1, 2-18:1), lipid particle | H2O + phosphatidylethanolamine (1-16:1, 2-18:1) -> H+ + oleate + 1-acylglycerophosphoethanolamine (16:1) | lipid particle | 3.1.1.3 | KQC41069.1 or KQC42546.1 | -
PE phospholipase A2 (1-18:0, 2-18:1), lipid particle | H2O + phosphatidylethanolamine (1-18:0, 2-18:1) -> H+ + oleate + 1-acylglycerophosphoethanolamine (18:0) | lipid particle | 3.1.1.3 | KQC41069.1 or KQC42546.1 | -
PE phospholipase A2 (1-18:1, 2-18:1), lipid particle | H2O + phosphatidylethanolamine (1-18:1, 2-18:1) -> H+ + oleate + 1-acylglycerophosphoethanolamine (18:1) | lipid particle | 3.1.1.3 | KQC41069.1 or KQC42546.1 | -
raffinose invertase | raffinose -> D-fructose + melibiose | extracellular | 5.3.1.16 | KQC43228.1 or KQC43234.1 | -
asparagine synthase (glutamine-hydrolysing) | ATP + H2O + L-aspartate + L-glutamine -> AMP + diphosphate + H+ + L-asparagine + L-glutamate | cytoplasm | 6.3.5.4 | KQC40731.1 or KQC43768.1 | -
L-asparaginase | H2O + L-asparagine -> ammonium + L-aspartate | cytoplasm | 3.5.1.1 | KQC44675.1 | -
aspartate kinase | ATP + L-aspartate -> 4-phospho-L-aspartate + ADP | cytoplasm | 2.7.2.4 | KQC44364.1 | -
aspartate-semialdehyde dehydrogenase | 4-phospho-L-aspartate + H+ + NADPH -> L-aspartate 4-semialdehyde + NADP(+) + phosphate | cytoplasm | 1.2.1.11 | KQC44820.1 | -
homoserine dehydrogenase (NADH) | H+ + L-aspartate 4-semialdehyde + NADH -> L-homoserine + NAD | cytoplasm | 1.1.1.3 | KQC42848.1 | -
homoserine kinase | ATP + L-homoserine -> ADP + H+ + O-phospho-L-homoserine | cytoplasm | 2.7.1.39 | KQC43548.1 | -
threonine synthase | H2O + O-phospho-L-homoserine -> L-threonine + phosphate | cytoplasm | 4.2.3.1 | KQC45228.1 | -
L-threonine deaminase | L-threonine -> 2-oxobutanoate + ammonium | cytoplasm | 4.3.1.17, 4.3.1.19 | KQC43360.1 or KQC45318.1 | -
threonine aldolase | L-threonine -> acetaldehyde + L-glycine | cytoplasm | 4.1.2.48 | KQC44272.1 | -
homoserine dehydrogenase (NADP) | H+ + L-aspartate 4-semialdehyde + NADPH -> L-homoserine + NADP(+) | cytoplasm | 1.1.1.3 | KQC42848.1 | -
glycerol-3-phosphate dehydrogenase (fad) | FAD + glycerol 3-phosphate -> dihydroxyacetone phosphate + FADH2 | mitochondrion | 1.1.5.3 | KQC43350.1 | -
glycerol-3-phosphate dehydrogenase (NAD) | dihydroxyacetone phosphate + H+ + NADH -> glycerol 3-phosphate + NAD | mitochondrion | 1.1.1.8 | KQC41191.1 or KQC44985.1 | -

Subsystem: Biosynthesis of secondary metabolites